filtered-Reactions.tbl (DriesClose/Validation-PaRMMoSaHN): L-ascorbate biosynthesis VI (engineered pathway)
Organism: an organism or community that the file does not name
3 reactions and 3 genes.

1. 2-dehydro-D-gluconate:NADP+ 2-oxidoreductase, EC 1.1.1.274
   NADP + 2-Dehydro-D-gluconate ⇌ H+ + NADPH + 2,5-diketo-D-gluconate  (cytosol)
   Genes: MAHDIM_01965 or MAHDIM_07010 or MAHDIM_10890

2. 2-dehydro-L-idonate:NADP+ 5-oxidoreductase, EC 1.1.1.274
   H+ + NADPH + 2,5-diketo-D-gluconate ⇌ NADP + 2-Dehydro-L-gulonate  (cytosol)
   Genes: MAHDIM_01965 or MAHDIM_07010 or MAHDIM_10890

3. 2-dehydro-L-idonate:NADP+ 5-oxidoreductase, EC 1.1.1.274
   NADP + 2-Dehydro-D-galactonate ⇌ H+ + NADPH + 2,5-diketo-D-gluconate  (cytosol)
   Genes: MAHDIM_01965 or MAHDIM_07010 or MAHDIM_10890